Primary bile acid biosynthesis in Lactobacillus sp. HMSC072E07
Subsystem of Lactobacillus sp. HMSC072E07 (Tjmoutinho/Lactobacillus), a genome-scale metabolic model of Lactobacillus sp. HMSC072E07. It holds 6 reactions and 2 genes.
The model file names no subsystems; reactions are grouped by the subsystem or pathway that their identifiers have in BiGG, VMH, KEGG or MetaCyc, so a group may be only a fragment of its pathway.

1. chenodeoxycholoyltaurine amidohydrolase (rxn02796_c), EC 3.5.1.24, 3.5.1.74
   H2O + Taurochenodeoxycholate <-> Taurine + Chenodiol  (cytosol)
   Genes: 1715100_._3_._peg_._2850

2. Taurocholate amidohydrolase (rxn02015_c), EC 3.5.1.24
   H2O + Taurocholate <-> Taurine + Cholate  (cytosol)
   Genes: 1715100_._3_._peg_._2850

3. Glycocholate amidohydrolase (rxn04068_c), EC 3.5.1.24
   H2O + Glycocholate <-> Glycine + Cholate  (cytosol)
   Genes: 1715100_._3_._peg_._2850

4. Glycochenodeoxycholate amidohydrolase (rxn02795_c), EC 3.5.1.24
   H2O + Glycochenodeoxycholate <-> Glycine + Chenodiol  (cytosol)
   Genes: 1715100_._3_._peg_._2850

5. 3alpha,7alpha,12alpha-trihydroxy-5beta-cholanoyl-CoA:propanoyl-CoA C-acyltransferase (rxn02639_c), EC 2.3.1.176
   Propionyl-CoA + Choloyl-CoA <-> CoA + 3alpha,7alpha,12alpha-Trihydroxy-5beta-24-oxocholestanoyl-CoA  (cytosol)
   Genes: 1715100_._3_._peg_._310

6. Propanoyl-CoA:acetyl-CoA C-acyltransferase (rxn14138_c), EC 2.3.1.176
   Propionyl-CoA + Chenodeoxycholoyl-CoA <-> CoA + 3alpha,7alpha-Dihydroxy-5beta-24-oxocholestanoyl-CoA  (cytosol)
   Genes: 1715100_._3_._peg_._310